iIS312_Epimastigote_20260219_7166 (ranaabarghout/kinGEMs): glycerol degradation I
Organism: an organism or community that the file does not name
1 reaction.
The model file names no subsystems; reactions are grouped by the subsystem or pathway that their identifiers have in BiGG, VMH, KEGG or MetaCyc, so a group may be only a fragment of its pathway.

Boundary reactions, extracellular space, leaves the system: Glycerol.